Galactose metabolism in Enterococcus faecalis T10
Subsystem of AGORA2 Enterococcus faecalis T10, a genome-scale metabolic model of Enterococcus faecalis T10, version 2.01. It holds 7 reactions and 11 genes.

1. b-galactosidase, EC 3.2.1.23
   Water + Lactose => D-Galactose + D-glucose  (cytosol)
   Genes: WMW_RS11020
   MetaNetX MNXR93705

2. Galactokinase, EC 2.7.1.6
   ATP + D-Galactose => ADP + D-galactopyranose 1-phosphate + proton  (cytosol)
   Genes: WMW_RS07730
   MetaNetX MNXR32659

3. Galactose-1-Phosphate Uridylyltransferase, EC 2.7.7.10, 2.7.7.64
   D-galactopyranose 1-phosphate + proton + UTP <=> Diphosphate + UDP-D-galactose(2-)  (cytosol)
   Genes: WMW_RS14235 or WMW_RS07740
   Rhea 14212; KEGG R00502; MetaNetX MNXR100014

4. UDPglucose 4-Epimerase, EC 5.1.3.2
   UDPglucose <=> UDP-D-galactose(2-)  (cytosol)
   Genes: WMW_RS14240 or WMW_RS07735 or WMW_RS11845 or WMW_RS05580
   KEGG R00291; MetaNetX MNXR105057

5. UDPglucose-Hexose-1-Phosphate Uridylyltransferase, EC 2.7.7.12
   D-galactopyranose 1-phosphate + UDPglucose <=> D-Glucose 1-phosphate + UDP-D-galactose(2-)  (cytosol)
   KEGG R00955; MetaNetX MNXR105090

6. UTP-Glucose-1-Phosphate Uridylyltransferase, EC 2.7.7.9
   D-Glucose 1-phosphate + proton + UTP <=> Diphosphate + UDPglucose  (cytosol)
   Genes: WMW_RS10745
   MetaNetX MNXR69105

7. Tagatose-bisphosphate aldolase, EC 4.1.2.40
   D-Tagatose 1,6-biphosphate <=> Dihydroxyacetone phosphate + Glyceraldehyde 3-phosphate  (cytosol)
   Genes: WMW_RS11030 or WMW_RS05845
   MetaNetX MNXR51075